SRR9274601.asm1 (Gibbons-Lab/2021_microbiome_course_data): Histidine metabolism
Organism: an organism or community that the file does not name
18 reactions and 18 genes.
The model file names no subsystems; reactions are grouped by the subsystem or pathway that their identifiers have in BiGG, VMH, KEGG or MetaCyc, so a group may be only a fragment of its pathway.

1. N Formyl L glutamate amidohydrolase (NFORGLUAH2)
   N-Formyl-L-glutamate + H2O -> Formate + L-Glutamate + H+  (cytosol)

2. Histidinol-phosphate transaminase (HSTPT), EC 2.6.1.9
   L-Glutamate + 3-(Imidazol-4-yl)-2-oxopropyl phosphate -> 2-Oxoglutarate + L-Histidinol phosphate  (cytosol)
   Genes: k141_175_51 or k141_204_23 or k141_277_38 or k141_43_79

3. Histidinol-phosphatase (HISTP), EC 3.1.3.15
   H2O + L-Histidinol phosphate -> L-Histidinol + Phosphate  (cytosol)
   Genes: k141_149_4 or k141_43_80

4. Histidinol dehydrogenase, cytosol (HDH), EC 1.1.1.23
   H2O + L-Histidinol + 2 NAD+ -> 3 H+ + L-Histidine + 2 NADH  (cytosol)
   Genes: k141_43_78

5. Histidase r (HISDr), EC 4.3.1.3
   L-Histidine -> Ammonium + Urocanate  (cytosol)
   Genes: k141_38_53

6. Urocanase (URCN), EC 4.2.1.49
   H2O + Urocanate -> 4-Imidazolone-5-propanoate  (cytosol)
   Genes: k141_38_49

7. Imidazolonepropionase (IZPN), EC 3.5.2.7
   4-Imidazolone-5-propanoate + H2O -> N-Formimidoyl-L-glutamate  (cytosol)
   Genes: k141_38_51

8. Formimidoyltransferase cyclodeaminase (GluForTx), EC 2.1.2.5, 4.3.1.4
   N-Formimidoyl-L-glutamate + 5,6,7,8-Tetrahydrofolate -> 5-Formiminotetrahydrofolate + L-Glutamate  (cytosol)
   Genes: k141_38_50

9. Histidinol dehydrogenase (HISTD), EC 1.1.1.23
   H2O + L-Histidinol + 2 NAD+ -> 3 H+ + L-Histidine + 2 NADH  (cytosol)
   Genes: k141_43_78

10. Histidinol dehydrogenase step (Histidinal forming) (HISTDa)
   L-Histidinol + NAD+ <-> H+ + L-histidinal + NADH  (cytosol)
   Genes: k141_43_78

11. Histidinol dehydrogenase (histidine forming) (HISTDb)
   H2O + L-histidinal + NAD+ -> 2 H+ + L-Histidine + NADH  (cytosol)
   Genes: k141_43_78

12. Phosphoribosylpyrophosphate synthetase (PRPPS), EC 2.7.6.1
   ATP + Alpha-D-Ribose 5-phosphate <-> AMP + H+ + 5-Phospho-alpha-D-ribose 1-diphosphate  (cytosol)
   Genes: k141_93_35

13. ATP phosphoribosyltransferase (ATPPRT), EC 2.4.2.17
   ATP + 5-Phospho-alpha-D-ribose 1-diphosphate -> Diphosphate + 1-(5-Phosphoribosyl)-ATP  (cytosol)
   Genes: k141_43_77

14. Phosphoribosyl-ATP pyrophosphatase (PRATPP), EC 3.6.1.31
   H2O + 1-(5-Phosphoribosyl)-ATP -> H+ + Diphosphate + 1-(5-Phosphoribosyl)-AMP  (cytosol)
   Genes: k141_154_16 or k141_43_78 or k141_53_16

15. Phosphoribosyl-AMP cyclohydrolase (PRAMPC), EC 3.5.4.19
   H2O + 1-(5-Phosphoribosyl)-AMP -> 1-(5-Phosphoribosyl)-5-[(5-phosphoribosylamino)methylideneamino]imidazole-4-carboxamide  (cytosol)
   Genes: k141_154_16 or k141_43_78

16. 1-(5-phosphoribosyl)-5-[(5-phosphoribosylamino)methylideneamino)imidazole-4-carboxamide isomerase (PRMICI), EC 5.3.1.16
   1-(5-Phosphoribosyl)-5-[(5-phosphoribosylamino)methylideneamino]imidazole-4-carboxamide <-> 5-[(5-phospho-1-deoxyribulos-1-ylamino)methylideneamino]-1-(5-phosphoribosyl)imidazole-4-carboxamide  (cytosol)
   Genes: k141_154_18

17. Imidazole-glycerol-3-phosphate synthase (IG3PS), EC 2.4.2.-, 4.1.3.-
   L-Glutamine + 5-[(5-phospho-1-deoxyribulos-1-ylamino)methylideneamino]-1-(5-phosphoribosyl)imidazole-4-carboxamide -> 5-Amino-1-(5-Phospho-D-ribosyl)imidazole-4-carboxamide + D-erythro-1-(Imidazol-4-yl)glycerol 3-phosphate + L-Glutamate + H+  (cytosol)
   Genes: k141_154_17 or k141_154_19 or (k141_154_17 and k141_154_19)

18. Imidazoleglycerol-phosphate dehydratase (IGPDH), EC 4.2.1.19
   D-erythro-1-(Imidazol-4-yl)glycerol 3-phosphate -> H2O + 3-(Imidazol-4-yl)-2-oxopropyl phosphate  (cytosol)
   Genes: k141_43_80